One subsystem of 1261059.4 (emmamglass/bacterialvaginosis_interactions), a genome-scale metabolic model of Gardnerella pickettii JCP7659: 61 reactions and 54 genes.
The model file names no subsystems; reactions are grouped by the subsystem or pathway that their identifiers have in BiGG, VMH, KEGG or MetaCyc, so a group may be only a fragment of its pathway.
The model names genes by KEGG entries, such as ter:Tery_3412. These are probably homologs, not this organism's own genes.

reaction | equation | compartment | EC | gene rule | PMID
Adenylate Cyclase, Nucleus | ATP => PPi + H+ + cAMP | cytosol | 4.6.1.1 | ter:Tery_3412 or aba:Acid345_2395 or arp:NIES39_A07050 or lfs:HFV01_24045 | -
Guanylate Cyclase, Nucleus | GTP => cGMP + PPi + H+ | cytosol | 4.6.1.1, 4.6.1.2 | ter:Tery_3412 or aba:Acid345_2395 or arp:NIES39_A07050 or lfs:HFV01_24045 | -
1-(5'-Phosphoribosyl)-5-Amino-4-Imidazolecarboxamide:Pyrophosphate Phosphoribosyltransferase | 5-Amino-4-imidazolecarboxyamide + PRPP => AICAR + PPi + H+ | cytosol | 2.4.2.7 | psl:Psta_3613 or syf:Synpcc7942_2454 or gvg:HMPREF0421_20854 | -
6-N-(1,2-Dicarboxyethyl)Amp Amp-Lyase | SAICAR <=> Fumarate + AICAR | cytosol | 4.3.2.2 | gvh:HMPREF9231_0908 | -
6-N-(1,2-dicarboxyethyl)AMP AMP-lyase | Adenylosuccinate <=> AMP + Fumarate | cytosol | 4.3.2.2 | gvh:HMPREF9231_0908 | -
10-Formyltetrahydrofolate:5'-phosphoribosyl-5-amino-4- | 10-Formyltetrahydrofolate + AICAR <=> FAICAR + Tetrahydrofolate | cytosol | 2.1.2.3 | gvh:HMPREF9231_0718 | -
Phosphoribosylglycinamide Formyltransferase | 10-Formyltetrahydrofolate + GAR <=> H+ + Tetrahydrofolate + N-Formyl-GAR | cytosol | 2.1.2.2 | gvg:HMPREF0421_20872 | -
Phosphoribosylformylglycinamidine Synthase | N-Formyl-GAR + H2O + ATP + L-Glutamine => 5'-Phosphoribosylformylglycinamidine + ADP + Phosphate + L-Glutamate + H+ | cytosol | 6.3.5.3 | gvh:HMPREF9231_0694 | -
Phosphoribosylformylglycinamidine Cyclo-Ligase | ATP + 5'-Phosphoribosylformylglycinamidine <=> ADP + Phosphate + H+ + AIR | cytosol | 6.3.3.1 | erm:EYR00_11420 or gva:HMPREF0424_1033 or clt:CM240_2724 | -
5-Amino-1-(5-Phospho-D-Ribosyl)Imidazole:Carbon-Dioxide Ligase (Adp-Forming) | AIR + ATP + H2CO3 => 5-phosphoribosyl-5-carboxyaminoimidazole + ADP + Phosphate + 2 H+ | cytosol | 6.3.4.18 | gvg:HMPREF0421_20882 | -
IMP 1,2-hydrolase (decyclizing) | FAICAR => H2O + IMP | cytosol | 2.1.2.3, 3.5.4.10 | gvh:HMPREF9231_0718 | -
5'-AMP nucleotidase | H2O + IMP <=> Phosphate + Inosine | cytosol | 3.1.3.5, 3.1.3.99 | bih:BIP78_1623 | -
Inosinase | Inosine + H2O <=> HYXN + beta-D-Ribofuranose | cytosol | 3.2.2.1, 3.2.2.2 | gva:HMPREF0424_0577 or gvh:HMPREF9231_1032 or gva:HMPREF0424_1044 or bbv:HMPREF9228_1466 or gvg:HMPREF0421_21146 | -
Hypoxanthine Phosphoribosyltransferase | PRPP + HYXN => PPi + H+ + IMP | cytosol | 2.4.2.8 | gvg:HMPREF0421_20441 | -
IMP dehydrogenase | H2O + NAD + IMP <=> NADH + H+ + XMP | cytosol | 1.1.1.205 | gvh:HMPREF9231_0768 or gvg:HMPREF0421_20943 | -
Xanthosine 5'-Phosphate Phosphohydrolase | H2O + XMP => Phosphate + Xanthosine | cytosol | 3.1.3.5 | bih:BIP78_1623 | -
RXN0-363 | Xanthosine + H2O <=> D-Ribose + XAN | cytosol | 3.2.2.1, 3.2.2.8 | gva:HMPREF0424_0577 or gvh:HMPREF9231_1032 or gva:HMPREF0424_1044 or bbv:HMPREF9228_1466 or gvg:HMPREF0421_21146 | -
Xmp:Pyrophosphate Phosphoribosyltransferase | PRPP + XAN => XMP + PPi + H+ | cytosol | 2.4.2.22, 2.4.2.8 | gvh:HMPREF9231_0433 or gvg:HMPREF0421_20441 | -
Gmp Synthetase | ATP + NH3 + XMP => PPi + AMP + 3 H+ + GMP | cytosol | 6.3.4.1, 6.3.5.2 | gvh:HMPREF9231_0973 | -
Guanylate Kinase | ATP + H+ + GMP <=> ADP + GDP | cytosol | 2.7.4.8 | gvg:HMPREF0421_20760 | -
5'-AMP nucleotidase | H2O + GMP <=> Phosphate + Guanosine | cytosol | 3.1.3.5 | bih:BIP78_1623 | -
Guanosine ribohydrolase | Guanosine + H2O <=> Guanine + beta-D-Ribofuranose | cytosol | 3.2.2.1 | gva:HMPREF0424_0577 or gvh:HMPREF9231_1032 or gva:HMPREF0424_1044 or bbv:HMPREF9228_1466 or gvg:HMPREF0421_21146 | -
Diphosphate 5-Phospho-Alpha-D-Ribosyltransferase | Guanine + PRPP => GMP + PPi + H+ | cytosol | 2.4.2.22, 2.4.2.7, 2.4.2.8 | psl:Psta_3613 or gvh:HMPREF9231_0433 or syf:Synpcc7942_2454 or gvg:HMPREF0421_20854 or gvg:HMPREF0421_20441 | -
Guanine Deaminase | H2O + H+ + Guanine => NH3 + XAN | cytosol | 3.5.4.3 | rru:Rru_A0650 | -
N-Ribosyladenine Ribohydrolase | Adenosine + H2O <=> Adenine + beta-D-Ribofuranose | cytosol | 3.2.2.1, 3.2.2.7 | gva:HMPREF0424_0577 or gvh:HMPREF9231_1032 or gva:HMPREF0424_1044 or bbv:HMPREF9228_1466 or gvg:HMPREF0421_21146 | -
ADENPRIBOSYLTRAN-RXN | PRPP + Adenine => AMP + PPi + H+ | cytosol | 2.4.2.7, 2.4.2.8 | psl:Psta_3613 or syf:Synpcc7942_2454 or gvg:HMPREF0421_20854 or gvg:HMPREF0421_20441 | -
Amp Phosphoribohydrolase | H2O + AMP <=> alpha-D-Ribose 5-phosphate + Adenine | cytosol | 3.2.2.4 | prag:EKN56_03970 | -
GMP synthase | H2O + ATP + L-Glutamine + XMP => PPi + AMP + L-Glutamate + 3 H+ + GMP | cytosol | 6.3.5.2 | gvh:HMPREF9231_0973 | -
ADENYLOSUCCINATE-SYNTHASE-RXN | GTP + L-Aspartate + IMP => Phosphate + GDP + 2 H+ + Adenylosuccinate | cytosol | 6.3.4.4 | gvh:HMPREF9231_1337 | -
Phosphoribosylaminoimidazole-Succinocarboxamide Synthetase | L-Aspartate + 5'-Phosphoribosyl-4-carboxy-5-aminoimidazole + ATP => Phosphate + SAICAR + ADP + 2 H+ | cytosol | 6.3.2.6 | gvh:HMPREF9231_0695 | -
APS:ATP adenylyltransferase | APS + ATP => Sulfate + AppppA + H+ | cytosol | 2.7.7.53 | satk:SA2016_0839 | -
P1,P4-Bis(5'-Adenosyl)-Tetraphosphate Adenylohydrolase | H2O + AppppA <=> ATP + AMP + H+ | cytosol | 3.6.1.17, 3.6.1.61 | pas:Pars_2202 | -
ADP:ATP adenylyltransferase | ATP + ADP => Phosphate + H+ + AppppA | cytosol | 2.7.7.53 | satk:SA2016_0839 | -
GTP:pyruvate 2-O-phosphotransferase | GDP + Phosphoenolpyruvate + H+ <=> Pyruvate + GTP | cytosol | 2.7.1.40 | gvh:HMPREF9231_0596 | -
dATP:pyruvate O2-phosphotransferase | dGDP + Phosphoenolpyruvate + H+ <=> dGTP + Pyruvate | cytosol | 2.7.1.40 | gvh:HMPREF9231_0596 | -
dATP:pyruvate 2-O-phosphotransferase | dADP + Phosphoenolpyruvate + H+ <=> dATP + Pyruvate | cytosol | 2.7.1.40 | gvh:HMPREF9231_0596 | -
2'-Deoxyguanosine 5'-triphosphate diphosphohydrolase | H2O + dGTP => PPi + 2 H+ + dGMP | cytosol | 3.6.1.-, 3.6.1.19 | hadh:FRZ61_49710 or gvh:HMPREF9231_1158 or cst:CLOST_0588 | -
Dgmp Phosphotransferase | dGMP + ATP + H+ <=> ADP + dGDP | cytosol | 2.7.4.12, 2.7.4.8 | gvg:HMPREF0421_20760 | -
2'-Deoxyguanosine 5'-diphosphate:oxidized-thioredoxin | GDP + trdrd <=> H2O + dGDP + trdox | cytosol | 1.17.4.1 | gva:HMPREF0424_0176 or jpo:G7058_09485 or gvh:HMPREF9231_0189 | -
2'-Deoxyadenosine 5'-diphosphate:oxidized-thioredoxin | ADP + trdrd <=> H2O + dADP + trdox | cytosol | 1.17.4.1 | gva:HMPREF0424_0176 or jpo:G7058_09485 or gvh:HMPREF9231_0189 | -
Atp:Damp Phosphotransferase | dAMP + ATP + H+ <=> ADP + dADP | cytosol | 2.7.4.11, 2.7.4.3 | gvg:HMPREF0421_21262 | -
2'-Deoxyguanosine 5'-monophosphate phosphohydrolase | H2O + dGMP => Deoxyguanosine + Phosphate | cytosol | 3.1.3.5 | bih:BIP78_1623 | -
dGTP triphosphohydrolase | H2O + dGTP <=> Triphosphate + Deoxyguanosine + H+ | cytosol | 3.1.5.1 | gvg:HMPREF0421_20910 | -
Gtp Diphosphokinase | ATP + GTP <=> Guanosine 5'-triphosphate,3'-diphosphate + AMP + 2 H+ | cytosol | 2.7.6.5 | gvh:HMPREF9231_0928 or gvg:HMPREF0421_21112 | -
Guanosine-5'-Triphosphate,3'-Diphosphate Pyrophosphatase | H2O + Guanosine 5'-triphosphate,3'-diphosphate => Phosphate + H+ + Guanosine 3',5'-bis(diphosphate) | cytosol | 3.6.1.11, 3.6.1.40 | gvg:HMPREF0421_20721 | -
Guanosine-3',5'-bis(diphosphate) 3'-pyrophosphohydrolase | Guanosine 3',5'-bis(diphosphate) + H2O => PPi + GDP | cytosol | 3.1.7.2 | gvh:HMPREF9231_0928 | -
3.6.4.9-RXN | H2O + ATP => ADP + Phosphate + H+ | cytosol | 3.6.1.15, 3.6.1.3, 3.6.1.5 | cki:Calkr_2296 or sta:STHERM_c14920 or cmq:B840_02390 | -
2'-Deoxyinosine-5'-triphosphate pyrophosphohydrolase | dITP + H2O => dIMP + PPi + 2 H+ | cytosol | 3.6.1.-, 3.6.1.19 | hadh:FRZ61_49710 or gvh:HMPREF9231_1158 or cst:CLOST_0588 | -
GTP diphosphohydrolase (diphosphate-forming) | H2O + GTP => PPi + 2 H+ + GMP | cytosol | 3.6.1.19, 3.6.1.8 | hadh:FRZ61_49710 or gvh:HMPREF9231_1158 or cst:CLOST_0588 | -
Inosine 5'-triphosphate pyrophosphohydrolase | ITP + H2O => IMP + PPi + 2 H+ | cytosol | 3.6.1.-, 3.6.1.19, 3.6.1.8 | hadh:FRZ61_49710 or gvh:HMPREF9231_1158 or cst:CLOST_0588 | -
Adenylokinase | ATP + AMP + H+ <=> 2 ADP | cytosol | 2.7.4.3 | gvg:HMPREF0421_21262 | -
P1,P4-Bis(5'-nucleosyl)-tetraphosphate nucleotidohydrolase | XppppX + H2O => H+ + XMP + XTP | cytosol | 3.6.1.17 | pas:Pars_2202 | -
XTP pyrophosphohydrolase | XTP + H2O => PPi + 2 H+ + XMP | cytosol | 3.6.1.-, 3.6.1.19, 3.6.1.66 | hadh:FRZ61_49710 or gvh:HMPREF9231_1158 or cst:CLOST_0588 | -
Bis(5'-Nucleosyl)-Tetraphosphatase (Asymmetrical) | GppppG + H2O => GTP + H+ + GMP | cytosol | 3.6.1.17 | pas:Pars_2202 | -
Glutamine Ribosylpyrophosphate 5-Phosphate Amidotransferase | H2O + L-Glutamine + PRPP => PPi + L-Glutamate + H+ + 5-Phosphoribosylamine | cytosol | 2.4.2.14 | gvg:HMPREF0421_20875 | -
Phosphoribosylglycinamide Synthetase | Glycine + 5-Phosphoribosylamine + ATP => GAR + ADP + Phosphate + H+ | cytosol | 6.3.4.13 | gvg:HMPREF0421_20877 | -
5'-Nucleotidase | H2O + AMP => Phosphate + Adenosine | cytosol | 3.1.3.5 | bih:BIP78_1623 | -
2'-Deoxyadenosine 5'-monophosphate phosphohydrolase | H2O + dAMP => Deoxyadenosine + Phosphate | cytosol | 3.1.3.5 | bih:BIP78_1623 | -
5-carboxyamino-1-(5-phospho-D-ribosyl)imidazole carboxymutase | 5'-Phosphoribosyl-4-carboxy-5-aminoimidazole => H+ + 5-phosphoribosyl-5-carboxyaminoimidazole | cytosol | 5.4.99.18 | gvg:HMPREF0421_20883 | -
Sulfate Adenylyltransferase | PPi + APS => ATP + Sulfate | cytosol | 2.7.7.4 | abq:ABAZ39_06030 or gak:X907_0578 or rpe:RPE_1761 | -
Adenylylsulfate Kinase | ATP + APS <=> 3-phosphoadenylylsulfate + ADP + H+ | cytosol | 2.7.1.25 | abq:ABAZ39_06030 or gak:X907_0578 or rpe:RPE_1761 | -

Genes: ter:Tery_3412, aba:Acid345_2395, arp:NIES39_A07050, lfs:HFV01_24045, psl:Psta_3613, syf:Synpcc7942_2454, gvg:HMPREF0421_20854, gvg:HMPREF0421_20441, gvh:HMPREF9231_0433, gvh:HMPREF9231_0695, gva:HMPREF0424_0577, gvh:HMPREF9231_1032, gva:HMPREF0424_1044, bbv:HMPREF9228_1466, gvg:HMPREF0421_21146, satk:SA2016_0839, gvh:HMPREF9231_0596, gvh:HMPREF9231_0928, gvg:HMPREF0421_21112, gva:HMPREF0424_0176, jpo:G7058_09485, gvh:HMPREF9231_0189, cki:Calkr_2296, sta:STHERM_c14920, cmq:B840_02390, gvh:HMPREF9231_0694, gvg:HMPREF0421_20760, prag:EKN56_03970, hadh:FRZ61_49710, gvh:HMPREF9231_1158, cst:CLOST_0588, gvg:HMPREF0421_21262, gvh:HMPREF9231_0908, gvg:HMPREF0421_20877, pas:Pars_2202, gvg:HMPREF0421_20875, bih:BIP78_1623, gvh:HMPREF9231_0768, gvg:HMPREF0421_20943, gvh:HMPREF9231_0973, gvg:HMPREF0421_20882, erm:EYR00_11420, gva:HMPREF0424_1033, clt:CM240_2724, gvg:HMPREF0421_20883, abq:ABAZ39_06030, gak:X907_0578, rpe:RPE_1761, gvg:HMPREF0421_20872, gvg:HMPREF0421_20721, rru:Rru_A0650, gvh:HMPREF9231_0718, gvg:HMPREF0421_20910, gvh:HMPREF9231_1337

Subsystem: Purine metabolism